Pentose phosphate pathway in Mycobacterium tuberculosis CDC1551
Subsystem of Path2Models BMID000000141283, a genome-scale metabolic model of Mycobacterium tuberculosis CDC1551. It holds 19 reactions and 18 genes.
The model assigns no subsystems; reactions are grouped by the KEGG pathway of their KEGG reaction, so a group may be only a fragment of its pathway. Arrows are two-way because the pipeline did not curate directions.

1. D-fructose-1,6-bisphosphate D-glyceraldehyde-3-phosphate-lyase (glycerone-phosphate-forming) (MNXR2184_i), EC 4.1.2.13
   D-fructofuranose 1,6-bisphosphate(4-) <-> D-glyceraldehyde 3-phosphate + glycerone phosphate  (intracellular)
   Genes: MT0379

2. 2-deoxy-D-ribose-5-phosphate acetaldehyde-lyase (D-glyceraldehyde-3-phosphate-forming) (MNXR1794_i), EC 4.1.2.4
   D-glyceraldehyde 3-phosphate + acetaldehyde <-> 2-deoxy-D-ribofuranose 5-phosphate(2-)  (intracellular)
   Genes: MT0496

3. R02750 (MNXR34453_i), EC 2.7.1.15
   H(+) + 2-deoxy-D-ribofuranose 5-phosphate(2-) + ADP <-> ATP + Deoxyribose  (intracellular)
   Genes: MT2511

4. Sedoheptulose-7-phosphate:D-glyceraldehyde-3-phosphate glycolaldehyde transferase (MNXR56324_i), EC 2.2.1.1
   sedoheptulose 7-phosphate(2-) + D-glyceraldehyde 3-phosphate <-> D-xylulose 5-phosphate(2-) + D-ribose 5-phosphate  (intracellular)
   Genes: MT1496

5. ATP:D-ribose-5-phosphate diphosphotransferase (MNXR55861_i), EC 2.7.6.1
   H(+) + AMP + 5-phosphoribosyl diphosphate <-> ATP + D-ribose 5-phosphate  (intracellular)
   Genes: MT1045

6. ATP:D-ribose 5-phosphotransferase (MNXR57089_i), EC 2.7.1.15
   H(+) + ADP + D-ribose 5-phosphate <-> ATP + beta-D-ribose  (intracellular)
   Genes: MT2511

7. D-ribose-5-phosphate aldose-ketose-isomerase (MNXR55894_i), EC 5.3.1.20, 5.3.1.6
   D-ribulose 5-phosphate(2-) <-> D-ribose 5-phosphate  (intracellular)
   Genes: MT2540

8. D-Ribose 1,5-phosphomutase (MNXR55844_i), EC 5.4.2.2, 5.4.2.7
   alpha-D-ribose 1-phosphate(2-) <-> D-ribose 5-phosphate  (intracellular)
   Genes: MT3153

9. D-Ribulose-5-phosphate 3-epimerase (MNXR4653_i), EC 5.1.3.1
   D-xylulose 5-phosphate(2-) <-> D-ribulose 5-phosphate(2-)  (intracellular)
   Genes: MT1452

10. 6-phospho-D-gluconate:NADP+ 2-oxidoreductase (decarboxylating) (MNXR2793_i), EC 1.1.1.-, 1.1.1.44
   CO(2) + D-ribulose 5-phosphate(2-) + NADPH <-> 6-phosphonatooxy-D-gluconate + NADP(+)  (intracellular)
   Genes: MT1154 or MT1892

11. 6-Phospho-D-glucono-1,5-lactone lactonohydrolase (MNXR4190_i), EC 3.1.1.31
   H2O + 6-O-phosphono-D-glucono-1,5-lactone <-> H(+) + 6-phosphonatooxy-D-gluconate  (intracellular)
   Genes: MT1492

12. D-glucose-6-phosphate:NADP+ 1-oxidoreductase (MNXR2456_i), EC 1.1.1.49
   H(+) + 6-O-phosphono-D-glucono-1,5-lactone + NADPH <-> NADP(+) + beta-D-glucose 6-phosphate(2-)  (intracellular)
   Genes: MT1153 or MT1494

13. alpha-D-Glucose 6-phosphate ketol-isomerase (MNXR6501_i), EC 5.1.3.15, 5.3.1.9
   alpha-D-glucose 6-phosphate(2-) <-> beta-D-glucose 6-phosphate(2-)  (intracellular)
   Genes: MT0972

14. D-Fructose 6-phosphate:D-glyceraldehyde-3-phosphate glycolaldehyde transferase (MNXR35646_i), EC 2.2.1.1
   D-xylulose 5-phosphate(2-) + D-erythrose 4-phosphate(2-) <-> D-glyceraldehyde 3-phosphate + beta-D-fructofuranose 6-phosphate(2-)  (intracellular)
   Genes: MT1496

15. sedoheptulose-7-phosphate:D-glyceraldehyde-3-phosphate glyceronetransferase (MNXR35645_i), EC 2.2.1.2
   D-erythrose 4-phosphate(2-) + beta-D-fructofuranose 6-phosphate(2-) <-> sedoheptulose 7-phosphate(2-) + D-glyceraldehyde 3-phosphate  (intracellular)
   Genes: MT1495

16. ATP:D-fructose-6-phosphate 1-phosphotransferase (MNXR39694_i), EC 2.7.1.11
   H(+) + D-fructofuranose 1,6-bisphosphate(4-) + ADP <-> ATP + beta-D-fructofuranose 6-phosphate(2-)  (intracellular)
   Genes: MT2088 or MT3090 or MT1131

17. D-Fructose-1,6-bisphosphate 1-phosphohydrolase (MNXR39683_i), EC 3.1.3.11
   H2O + D-fructofuranose 1,6-bisphosphate(4-) <-> beta-D-fructofuranose 6-phosphate(2-) + phosphate  (intracellular)
   Genes: MT1131 or MT2088 or MT3090

18. alpha-D-Glucose 6-phosphate ketol-isomerase (MNXR35757_i), EC 5.3.1.9
   beta-D-fructofuranose 6-phosphate(2-) <-> alpha-D-glucose 6-phosphate(2-)  (intracellular)
   Genes: MT0972

19. ADP:D-fructose-6-phosphate 1-phosphotransferase (MNXR39702_i), EC 2.7.1.146
   H(+) + AMP + D-fructofuranose 1,6-bisphosphate(4-) <-> ADP + beta-D-fructofuranose 6-phosphate(2-)  (intracellular)
   Genes: MT1131 or MT2088 or MT3090

Genes: MT0379, MT2088, MT3090, MT1131, MT0972, MT2511, MT0496, MT1045, MT1496, MT2540, MT1452, MT1154, MT1892, MT1492, MT1153, MT1494, MT1495, MT3153